# One carbon pool by folate - Chlamydia trachomatis F/SotonF3
KEGG pathway ctrf00670
Organism: Chlamydia trachomatis F/SotonF3 (Prokaryotes > Bacteria > Chlamydiota > Chlamydia)
Genes are placed on KEGG's reference pathway by orthology. The organism may not use every step.
Only part of this genome's gene assignments is listed here.
Class: Metabolism > Metabolism of cofactors and vitamins

C1-unit interconversion, prokaryotes (module M00140, partly present)
(1) Tetrahydrofolate <=> 5,10-Methylenetetrahydrofolate. 5,10-Methylenetetrahydrofolate + Glycine + H2O <=> Tetrahydrofolate + L-Serine (R00945, EC 2.1.2.1). Catalysed by glycine hydroxymethyltransferase: SOTONF3_00456.
(2) 5,10-Methylenetetrahydrofolate <=> 5,10-Methenyltetrahydrofolate. 5,10-Methylenetetrahydrofolate + NADP+ <=> 5,10-Methenyltetrahydrofolate + NADPH (R01220, EC 1.5.1.5). Catalysed by methylenetetrahydrofolate dehydrogenase (NADP+) / methenyltetrahydrofolate cyclohydrolase: SOTONF3_00082.
(3) 5,10-Methenyltetrahydrofolate <=> 10-Formyltetrahydrofolate. 5,10-Methenyltetrahydrofolate + H2O <=> 10-Formyltetrahydrofolate + H+ (R01655, EC 3.5.4.9). Catalysed by methylenetetrahydrofolate dehydrogenase (NADP+) / methenyltetrahydrofolate cyclohydrolase: SOTONF3_00082.
(4) 10-Formyltetrahydrofolate <=> Tetrahydrofolate. Reaction R00943.

Further reactions
  Dihydrofolate <=> Tetrahydrofolate. Tetrahydrofolate + NAD+ <=> Dihydrofolate + NADH + H+ (R00936, EC 1.5.1.3). Catalysed by dihydrofolate reductase: SOTONF3_00647.
  Dihydrofolate <=> Tetrahydrofolate. Tetrahydrofolate + NADP+ <=> Dihydrofolate + NADPH + H+ (R00939, EC 1.5.1.3). Catalysed by dihydrofolate reductase: SOTONF3_00647.
  Folinic acid => 5,10-Methenyltetrahydrofolate. ATP + Folinic acid + H+ <=> ADP + Orthophosphate + 5,10-Methenyltetrahydrofolate (R02301, EC 6.3.3.2). Catalysed by 5-formyltetrahydrofolate cyclo-ligase: SOTONF3_00686.
  Folate => Tetrahydrofolate. Tetrahydrofolate + 2 NAD+ <=> Folate + 2 NADH + 2 H+ (R00937, EC 1.5.1.3). Catalysed by dihydrofolate reductase: SOTONF3_00647.
  Folate => Tetrahydrofolate. Tetrahydrofolate + 2 NADP+ <=> Folate + 2 NADPH + 2 H+ (R00940, EC 1.5.1.3). Catalysed by dihydrofolate reductase: SOTONF3_00647.
  Folate <=> Dihydrofolate. Dihydrofolate + NAD+ <=> Folate + NADH + H+ (R02235, EC 1.5.1.3). Catalysed by dihydrofolate reductase: SOTONF3_00647.
  Folate <=> Dihydrofolate. Dihydrofolate + NADP+ <=> Folate + NADPH + H+ (R02236, EC 1.5.1.3). Catalysed by dihydrofolate reductase: SOTONF3_00647.

Other genes on the map
  SOTONF3_00589: dihydrolipoamide dehydrogenase [K00382; EC 1.8.1.4]
